Glycerophospholipid metabolism in Staphylococcus aureus subsp aureus 21193 (part 2 of 2)
Subsystem of AGORA2 Staphylococcus aureus subsp aureus 21193, a genome-scale metabolic model of Staphylococcus aureus subsp aureus 21193, version 2.01. It holds 160 reactions and 20 genes.

82. isotetradecanoyl-CDPdiacylglycerolsn-glycerol-3-phosphate 3-phosphatidyltransferase (PGSAI14), EC 2.7.8.5
   CDP-1,2-diisotetradecanoylglycerol (12-methyl-tridecanoyl, iso-C14) + Glycerol 3-phosphate => CMP + H+ + Phosphatidylglycerophosphate (12-methyltridecanoyl, iso-C14)  (cytosol)
   Genes: SA21193_RS04585

83. isopentadecanoyl-glycerol-3-phosphate O-acyltransferase (G3PATI15), EC 2.3.1.15
   Glycerol 3-phosphate + H+ + fa3coa,Iso-C15:0 CoA Isopentadecanoyl-CoA => 1-isopentadecanoyl-sn-glycerol 3-phosphate (13-methyl-tetradecanoyl, iso-C15) + CoA  (cytosol)
   Genes: SA21193_RS04200 and SA21193_RS16440

84. isopentadecanoyl-1-acylglycerol-3-phosphate O-acyltransferase (ACOAAGPATI15), EC 2.3.1.51
   1-isopentadecanoyl-sn-glycerol 3-phosphate (13-methyl-tetradecanoyl, iso-C15) + fa3coa,Iso-C15:0 CoA Isopentadecanoyl-CoA => CoA + H+ + 1,2-diisopentadecanoyl-sn-glycerol 3-phosphate (13-methyl-tetradecanoyl, iso-C15)  (cytosol)
   Genes: SA21193_RS05930

85. isopentadecanoyl-phosphatidate cytidylyltransferase (DASYNI15), EC 2.7.7.41
   CTP + H+ + 1,2-diisopentadecanoyl-sn-glycerol 3-phosphate (13-methyl-tetradecanoyl, iso-C15) => CDP-1,2-diisopentadecanoylglycerol (13-methyl-tetradecanoyl, iso-C15) + Diphosphate  (cytosol)
   Genes: SA21193_RS04695

86. isopentadecanoyl-CDPdiacylglycerolsn-glycerol-3-phosphate 3-phosphatidyltransferase (PGSAI15), EC 2.7.8.5
   CDP-1,2-diisopentadecanoylglycerol (13-methyl-tetradecanoyl, iso-C15) + Glycerol 3-phosphate => CMP + H+ + Phosphatidylglycerophosphate (13-methyltetradecanoyl, iso-C15)  (cytosol)
   Genes: SA21193_RS04585

87. isohexadecanoyl-glycerol-3-phosphate O-acyltransferase (G3PATI16), EC 2.3.1.15
   Glycerol 3-phosphate + H+ + fa6coa,Iso-C16:0 CoA Isohexadecanoyl-CoA => 1-isohexadecanoyl-sn-glycerol 3-phosphate (14-methyl-pentadecanoyl, iso-C16) + CoA  (cytosol)
   Genes: SA21193_RS04200 and SA21193_RS16440

88. isohexadecanoyl-1-acylglycerol-3-phosphate O-acyltransferase (ACOAAGPATI16), EC 2.3.1.51
   1-isohexadecanoyl-sn-glycerol 3-phosphate (14-methyl-pentadecanoyl, iso-C16) + fa6coa,Iso-C16:0 CoA Isohexadecanoyl-CoA => CoA + H+ + 1,2-diisohexadecanoyl-sn-glycerol 3-phosphate (14-methyl-pentadecanoyl, iso-C16)  (cytosol)
   Genes: SA21193_RS05930

89. isohexadecanoyl-phosphatidate cytidylyltransferase (DASYNI16), EC 2.7.7.41
   CTP + H+ + 1,2-diisohexadecanoyl-sn-glycerol 3-phosphate (14-methyl-pentadecanoyl, iso-C16) => CDP-1,2-diisohexadecanoylglycerol (14-methyl-pentadecanoyl, iso-C16) + Diphosphate  (cytosol)
   Genes: SA21193_RS04695

90. isohexadecanoyl-CDPdiacylglycerolsn-glycerol-3-phosphate 3-phosphatidyltransferase (PGSAI16), EC 2.7.8.5
   CDP-1,2-diisohexadecanoylglycerol (14-methyl-pentadecanoyl, iso-C16) + Glycerol 3-phosphate => CMP + H+ + Phosphatidylglycerophosphate (14-methylpentadecanoyl, iso-C16)  (cytosol)
   Genes: SA21193_RS04585

91. isoheptadecanoyl-glycerol-3-phosphate O-acyltransferase (G3PATI17), EC 2.3.1.15
   Glycerol 3-phosphate + fa11coa, Iso-C17:0 CoA Isoheptadecanoyl-CoA => 1-isoheptadecanoyl-sn-glycerol 3-phosphate (15-methyl-hexadecanoyl, iso-C17) + CoA  (cytosol)
   Genes: SA21193_RS16440 and SA21193_RS04200

92. isoheptadecanoyl-1-acylglycerol-3-phosphate O-acyltransferase (ACOAAGPATI17), EC 2.3.1.51
   1-isoheptadecanoyl-sn-glycerol 3-phosphate (15-methyl-hexadecanoyl, iso-C17) + fa11coa, Iso-C17:0 CoA Isoheptadecanoyl-CoA => CoA + 1,2-diisoheptadecanoyl-sn-glycerol 3-phosphate (15-methyl-hexadecanoyl, iso-C17)  (cytosol)
   Genes: SA21193_RS05930

93. isoheptadecanoyl-phosphatidate cytidylyltransferase (DASYNI17), EC 2.7.7.41
   CTP + H+ + 1,2-diisoheptadecanoyl-sn-glycerol 3-phosphate (15-methyl-hexadecanoyl, iso-C17) => CDP-1,2-diisoheptadecanoylglycerol (15-methyl-hexadecanoyl, iso-C17) + Diphosphate  (cytosol)
   Genes: SA21193_RS04695

94. isoheptadecanoyl-CDPdiacylglycerolsn-glycerol-3-phosphate 3-phosphatidyltransferase (PGSAI17), EC 2.7.8.5
   CDP-1,2-diisoheptadecanoylglycerol (15-methyl-hexadecanoyl, iso-C17) + Glycerol 3-phosphate => CMP + H+ + Phosphatidylglycerophosphate (15-methyl-hexadecanoyl, iso-C17)  (cytosol)
   Genes: SA21193_RS04585

95. isoheptadecanoyl-Phosphatidylglycerophosphate phosphohydrolase (PGPPI17), EC 3.1.3.27
   H2O + Phosphatidylglycerophosphate (15-methyl-hexadecanoyl, iso-C17) => Phosphatidylglycerol (15-methyl-hexadecanoyl, iso-C17) + phosphate  (cytosol)

96. isoheptadecanoyl-CDPdiacylglycerol-serine O-phosphatidyltransferase (PSSAI17), EC 2.7.8.8
   CDP-1,2-diisoheptadecanoylglycerol (15-methyl-hexadecanoyl, iso-C17) + L-serine => CMP + H+ + Phosphatidylserine (15-methyl-hexadecanoyl, iso-C17)  (cytosol)

97. isoheptadecanoyl-phosphatidylserine decarboxylase (PSDI17), EC 4.1.1.65
   H+ + Phosphatidylserine (15-methyl-hexadecanoyl, iso-C17) => CO2 + Phosphatidylethanolamine (15-methyl-hexadecanoyl, iso-C17)  (cytosol)

98. isoheptadecanoyl-phosphatidic acid phosphatase (PAI17P), EC 3.1.3.4
   H2O + 1,2-diisoheptadecanoyl-sn-glycerol 3-phosphate (15-methyl-hexadecanoyl, iso-C17) => 1,2-Diisoheptadecanoyl-sn-glycerol + phosphate  (cytosol)

99. isoheptadecanoyl-Diacylglycerol kinase (IHDGK), EC 2.7.1.107
   1,2-Diisoheptadecanoyl-sn-glycerol + ATP => ADP + H+ + 1,2-diisoheptadecanoyl-sn-glycerol 3-phosphate (15-methyl-hexadecanoyl, iso-C17)  (cytosol)
   Genes: SA21193_RS05155

100. glycerol-3-phosphate cytidylyltransferase (G3PCT), EC 2.7.7.39
   CTP + Glycerol 3-phosphate + H+ => CDPglycerol + Diphosphate  (cytosol)
   Genes: SA21193_RS14800

101. Glycerol-3-Phosphate Dehydrogenase (NAD) (G3PD1), EC 1.1.1.94
   Glycerol 3-phosphate + NAD+ <=> Dihydroxyacetone phosphate + H+ + NADH  (cytosol)
   Genes: SA21193_RS10275

102. Alkaline Phosphatase (ALKP), EC 3.1.3.1
   Dihydroxyacetone phosphate + H2O => glycerone + phosphate  (cytosol)
   Genes: SA21193_RS13980

103. glycerol-3-phosphate dehydrogenase (NADP) (G3PD2), EC 1.1.1.94
   Glycerol 3-phosphate + NADP+ => Dihydroxyacetone phosphate + H+ + NADPH  (cytosol)
   Genes: SA21193_RS10275

104. glycerol-3-phosphate dehydrogenase (ubiquinone-8) (G3PD5), EC 1.1.99.5
   Glycerol 3-phosphate + Ubiquinone-8 => Dihydroxyacetone phosphate + Ubiquinol-8  (cytosol)
   Genes: SA21193_RS04500

105. glycerol-3-phosphate dehydrogenase (menaquinone-8) (G3PD6), EC 1.1.99.5
   Glycerol 3-phosphate + Menaquinone 8 => Dihydroxyacetone phosphate + Menaquinol 8  (cytosol)
   Genes: SA21193_RS04500

106. glycerol-3-phosphate dehydrogenase (demethylmenaquinone-8) (G3PD7), EC 1.1.99.5
   2-Demethylmenaquinone 8 + Glycerol 3-phosphate => 2-Demethylmenaquinol 8 + Dihydroxyacetone phosphate  (cytosol)
   Genes: SA21193_RS04500

107. glycerol 3 phosphate dehydrogenase FAD irreversible (G3PD8i)
   FAD + Glycerol 3-phosphate => Dihydroxyacetone phosphate + FADH2  (cytosol)
   Genes: SA21193_RS04500

108. Phosphatidylserine syntase (n-C18:0) (PSSA180), EC 2.7.8.8
   CDP-1,2-dioctadecanoylglycerol + L-serine => CMP + H+ + phosphatidylserine (dioctadecanoyl, n-C18:0)  (cytosol)

109. Phosphatidylserine decarboxylase (n-C18:0) (PSD180), EC 4.1.1.65
   H+ + phosphatidylserine (dioctadecanoyl, n-C18:0) => CO2 + phosphatidylethanolamine (dioctadecanoyl, n-C18:0)  (cytosol)

110. anteisopentadecanoyl-UDP-glucosyltransferase (monoglucosyl) (AIPDUDPMG)
   1,2-Dianteisopentadecanoyl-sn-glycerol + UDPglucose <=> H+ + Monoglucosyl-1,2 dianteisopentadecanoylglycerol + UDP  (cytosol)
   Genes: SA21193_RS16135

111. anteisopentadecanoyl-UDP-glucosyltransferase (diglucosyl) (AIPDUDPG)
   Monoglucosyl-1,2 dianteisopentadecanoylglycerol + UDPglucose <=> Diglucosyl-1,2 dianteisopentadecanoylglycerol + H+ + UDP  (cytosol)
   Genes: SA21193_RS16135

112. 6-carboxyhexanoate-CoA ligase (CHCOAL), EC 6.2.1.14
   ATP + CoA + Pimelate => AMP + Pimeloyl-CoA + Diphosphate  (cytosol)

113. diacylglycerol kinase (n-C12:0) (DAGK120), EC 2.7.1.107
   1,2-Diacyl-sn-glycerol (didodecanoyl, n-C12:0) + ATP => ADP + H+ + 1,2-didodecanoyl-sn-glycerol 3-phosphate  (cytosol)
   Genes: SA21193_RS05155

114. diacylglycerol kinase (n-C14:0) (DAGK140), EC 2.7.1.107
   1,2-Diacyl-sn-glycerol (ditetradecanoyl, n-C14:0) + ATP => ADP + H+ + 1,2-ditetradecanoyl-sn-glycerol 3-phosphate  (cytosol)
   Genes: SA21193_RS05155

115. diacylglycerol kinase (n-C14:1) (DAGK141), EC 2.7.1.107
   1,2-Diacyl-sn-glycerol (ditetradec-7-enoyl, n-C14:1) + ATP => ADP + H+ + 1,2-ditetradec-7-enoyl-sn-glycerol 3-phosphate  (cytosol)
   Genes: SA21193_RS05155

116. diacylglycerol kinase (n-C16:0) (DAGK160), EC 2.7.1.107
   1,2-Diacyl-sn-glycerol (dihexadecanoyl, n-C16:0) + ATP => ADP + H+ + 1,2-dihexadecanoyl-sn-glycerol 3-phosphate  (cytosol)
   Genes: SA21193_RS05155

117. diacylglycerol kinase (n-C16:1) (DAGK161), EC 2.7.1.107
   1,2-Diacyl-sn-glycerol (dihexadec-9-enoyl, n-C16:1) + ATP => ADP + H+ + 1,2-dihexadec-9-enoyl-sn-glycerol 3-phosphate  (cytosol)
   Genes: SA21193_RS05155

118. diacylglycerol kinase (n-C18:1) (DAGK181), EC 2.7.1.107
   1,2-Diacyl-sn-glycerol (dioctadec-11-enoyl, n-C18:1) + ATP => ADP + H+ + 1,2-dioctadec-11-enoyl-sn-glycerol 3-phosphate  (cytosol)
   Genes: SA21193_RS05155

119. Glycerophosphodiester Phosphodiesterase (Glycerophosphocholine) (GPDDA1), EC 3.1.4.2, 3.1.4.46
   sn-Glycero-3-phosphocholine + H2O => Choline + Glycerol 3-phosphate + H+  (cytosol)
   Genes: SA21193_RS17000 or (SA21193_RS05895 or SA21193_RS07845 or SA21193_RS03625)

120. anteisopentadecanoyl-Diacylglycerol kinase (IAPDGK), EC 2.7.1.107
   1,2-Dianteisopentadecanoyl-sn-glycerol + ATP => ADP + H+ + 1,2-dianteisopentadecanoyl-sn-glycerol 3-phosphate (12-methyl-tetradecanoyl, anteiso-C15)  (cytosol)
   Genes: SA21193_RS05155

121. isohexadecanoyl-Diacylglycerol kinase (IHXDGK), EC 2.7.1.107
   1,2-Diisohexadecanoyl-sn-glycerol + ATP => ADP + H+ + 1,2-diisohexadecanoyl-sn-glycerol 3-phosphate (14-methyl-pentadecanoyl, iso-C16)  (cytosol)
   Genes: SA21193_RS05155

122. isopentadecanoyl-Diacylglycerol kinase (IPDGK), EC 2.7.1.107
   1,2-Diisopentadecanoyl-sn-glycerol + ATP => ADP + H+ + 1,2-diisopentadecanoyl-sn-glycerol 3-phosphate (13-methyl-tetradecanoyl, iso-C15)  (cytosol)
   Genes: SA21193_RS05155

123. isotetradecanoyl-Diacylglycerol kinase (ITDGK), EC 2.7.1.107
   1,2-Diisotetradecanoyl-sn-glycerol + ATP => ADP + H+ + 1,2-diisotetradecanoyl-sn-glycerol 3-phosphate (12-methyl-tridecanoyl, iso-C14)  (cytosol)
   Genes: SA21193_RS05155

124. Lysophospholipase L1 (2-acylglycerophosphoethanolamine, n-C12:0) (LPLIPAL1E120), EC 3.1.1.5
   1-Acyl-sn-glycero-3-phosphoethanolamine (n-C12:0) + H2O => laurate + sn-Glycero-3-phosphoethanolamine + H+  (cytosol)
   Genes: SA21193_RS04495 or SA21193_RS06130

125. Glycerophosphodiester phosphodiesterase (Glycerophosphoethanolamine) (GPDDA2), EC 3.1.4.46
   sn-Glycero-3-phosphoethanolamine + H2O => Ethanolamine + Glycerol 3-phosphate + H+  (cytosol)
   Genes: SA21193_RS17000 or (SA21193_RS03625 or SA21193_RS07845 or SA21193_RS05895)

126. Lysophospholipase L1 (2-acylglycerophosphoethanolamine, n-C14:0) (LPLIPAL1E140), EC 3.1.1.5
   1-Acyl-sn-glycero-3-phosphoethanolamine (n-C14:0) + H2O => sn-Glycero-3-phosphoethanolamine + H+ + tetradecanoate (n-C14:0)  (cytosol)
   Genes: SA21193_RS06130 or SA21193_RS04495

127. Lysophospholipase L1 (2-acylglycerophosphoethanolamine, n-C14:1) (LPLIPAL1E141), EC 3.1.1.5
   1-Acyl-sn-glycero-3-phosphoethanolamine (n-C14:1) + H2O => sn-Glycero-3-phosphoethanolamine + H+ + tetradecenoate (n-C14:1)  (cytosol)
   Genes: SA21193_RS04495 or SA21193_RS06130

128. Lysophospholipase L1 (2-acylglycerophosphoethanolamine, n-C16:0) (LPLIPAL1E160), EC 3.1.1.5
   1-Acyl-sn-glycero-3-phosphoethanolamine (n-C16:0) + H2O => sn-Glycero-3-phosphoethanolamine + H+ + Hexadecanoate (n-C16:0)  (cytosol)
   Genes: SA21193_RS04495 or SA21193_RS06130

129. Lysophospholipase L1 (2-acylglycerophosphoethanolamine, n-C16:1) (LPLIPAL1E161), EC 3.1.1.5
   1-Acyl-sn-glycero-3-phosphoethanolamine (n-C16:1) + H2O => sn-Glycero-3-phosphoethanolamine + H+ + Hexadecenoate (n-C16:1)  (cytosol)
   Genes: SA21193_RS04495 or SA21193_RS06130

130. Lysophospholipase L1 (2-acylglycerophosphoethanolamine, n-C18:0) (LPLIPAL1E180), EC 3.1.1.5
   1-Acyl-sn-glycero-3-phosphoethanolamine (n-C18:0) + H2O => sn-Glycero-3-phosphoethanolamine + H+ + octadecanoate (n-C18:0)  (cytosol)
   Genes: SA21193_RS04495 or SA21193_RS06130

131. Lysophospholipase L1 (2-acylglycerophosphoethanolamine, n-C18:1) (LPLIPAL1E181), EC 3.1.1.5
   1-Acyl-sn-glycero-3-phosphoethanolamine (n-C18:1) + H2O => sn-Glycero-3-phosphoethanolamine + H+ + octadecenoate (n-C18:1)  (cytosol)
   Genes: SA21193_RS06130 or SA21193_RS04495

132. Lysophospholipase L1 (2-acylglycerophosphoglycerol, n-C12:0) (LPLIPAL1G120), EC 3.1.1.5
   1-Acyl-sn-glycero-3-phosphoglycerol (n-C12:0) + H2O => laurate + Glycerophosphoglycerol + H+  (cytosol)
   Genes: SA21193_RS06130 or SA21193_RS04495

133. Glycerophosphodiester phosphodiesterase (Glycerophosphoglycerol) (GPDDA4), EC 3.1.4.46
   Glycerophosphoglycerol + H2O => Glycerol 3-phosphate + Glycerol + H+  (cytosol)
   Genes: SA21193_RS17000 or (SA21193_RS07845 or SA21193_RS05895 or SA21193_RS03625)

134. Lysophospholipase L1 (2-acylglycerophosphoglycerol, n-C14:0) (LPLIPAL1G140), EC 3.1.1.5
   1-Acyl-sn-glycero-3-phosphoglycerol (n-C14:0) + H2O => Glycerophosphoglycerol + H+ + tetradecanoate (n-C14:0)  (cytosol)
   Genes: SA21193_RS04495 or SA21193_RS06130

135. Lysophospholipase L1 (2-acylglycerophosphoglycerol, n-C14:1) (LPLIPAL1G141), EC 3.1.1.5
   1-Acyl-sn-glycero-3-phosphoglycerol (n-C14:1) + H2O => Glycerophosphoglycerol + H+ + tetradecenoate (n-C14:1)  (cytosol)
   Genes: SA21193_RS04495 or SA21193_RS06130

136. Lysophospholipase L1 (2-acylglycerophosphoglycerol, n-C16:0) (LPLIPAL1G160), EC 3.1.1.5
   1-Acyl-sn-glycero-3-phosphoglycerol (n-C16:0) + H2O => Glycerophosphoglycerol + H+ + Hexadecanoate (n-C16:0)  (cytosol)
   Genes: SA21193_RS06130 or SA21193_RS04495

137. Lysophospholipase L1 (2-acylglycerophosphoglycerol, n-C16:1) (LPLIPAL1G161), EC 3.1.1.5
   1-Acyl-sn-glycero-3-phosphoglycerol (n-C16:1) + H2O => Glycerophosphoglycerol + H+ + Hexadecenoate (n-C16:1)  (cytosol)
   Genes: SA21193_RS04495 or SA21193_RS06130

138. Lysophospholipase L1 (2-acylglycerophosphoglycerol, n-C18:0) (LPLIPAL1G180), EC 3.1.1.5
   1-Acyl-sn-glycero-3-phosphoglycerol (n-C18:0) + H2O => Glycerophosphoglycerol + H+ + octadecanoate (n-C18:0)  (cytosol)
   Genes: SA21193_RS06130 or SA21193_RS04495

139. Lysophospholipase L1 (2-acylglycerophosphoglycerol, n-C18:1) (LPLIPAL1G181), EC 3.1.1.5
   1-Acyl-sn-glycero-3-phosphoglycerol (n-C18:1) + H2O => Glycerophosphoglycerol + H+ + octadecenoate (n-C18:1)  (cytosol)
   Genes: SA21193_RS06130 or SA21193_RS04495

140. Lysophospholipase L2 (2-acylglycerophosphotidate, n-C12:0) (LPLIPAL2A120), EC 3.1.1.5
   2-dodecanoyl-sn-glycerol 3-phosphate + H2O => laurate + Glycerol 3-phosphate + 2 H+  (cytosol)
   Genes: SA21193_RS04495 or SA21193_RS06130

141. Lysophospholipase L2 (2-acylglycerophosphotidate, n-C14:0) (LPLIPAL2A140), EC 3.1.1.5
   2-tetradecanoyl-sn-glycerol 3-phosphate + H2O => Glycerol 3-phosphate + 2 H+ + tetradecanoate (n-C14:0)  (cytosol)
   Genes: SA21193_RS04495 or SA21193_RS06130

142. Lysophospholipase L2 (2-acylglycerophosphotidate, n-C14:1) (LPLIPAL2A141), EC 3.1.1.5
   2-tetradec-7-enoyl-sn-glycerol 3-phosphate + H2O => Glycerol 3-phosphate + 2 H+ + tetradecenoate (n-C14:1)  (cytosol)
   Genes: SA21193_RS06130 or SA21193_RS04495

143. Lysophospholipase L2 (2-acylglycerophosphotidate, n-C16:0) (LPLIPAL2A160), EC 3.1.1.5
   2-hexadecanoyl-sn-glycerol 3-phosphate + H2O => Glycerol 3-phosphate + 2 H+ + Hexadecanoate (n-C16:0)  (cytosol)
   Genes: SA21193_RS04495 or SA21193_RS06130

144. Lysophospholipase L2 (2-acylglycerophosphotidate, n-C16:1) (LPLIPAL2A161), EC 3.1.1.5
   2-hexadec-9-enoyl-sn-glycerol 3-phosphate + H2O => Glycerol 3-phosphate + 2 H+ + Hexadecenoate (n-C16:1)  (cytosol)
   Genes: SA21193_RS04495 or SA21193_RS06130

145. Lysophospholipase L2 (2-acylglycerophosphotidate, n-C18:0) (LPLIPAL2A180), EC 3.1.1.5
   2-octadecanoyl-sn-glycerol 3-phosphate + H2O => Glycerol 3-phosphate + 2 H+ + octadecanoate (n-C18:0)  (cytosol)
   Genes: SA21193_RS06130 or SA21193_RS04495

146. Lysophospholipase L2 (2-acylglycerophosphotidate, n-C18:1) (LPLIPAL2A181), EC 3.1.1.5
   2-octadec-11-enoyl-sn-glycerol 3-phosphate + H2O => Glycerol 3-phosphate + 2 H+ + octadecenoate (n-C18:1)  (cytosol)
   Genes: SA21193_RS04495 or SA21193_RS06130

147. Lysophospholipase L2 (2-acylglycerophosphoethanolamine, n-C12:0) (LPLIPAL2E120), EC 3.1.1.5
   2-Acyl-sn-glycero-3-phosphoethanolamine (n-C12:0) + H2O => laurate + sn-Glycero-3-phosphoethanolamine + H+  (cytosol)
   Genes: SA21193_RS04495 or SA21193_RS06130

148. Lysophospholipase L2 (2-acylglycerophosphoethanolamine, n-C14:0) (LPLIPAL2E140), EC 3.1.1.5
   2-Acyl-sn-glycero-3-phosphoethanolamine (n-C14:0) + H2O => sn-Glycero-3-phosphoethanolamine + H+ + tetradecanoate (n-C14:0)  (cytosol)
   Genes: SA21193_RS04495 or SA21193_RS06130

149. Lysophospholipase L2 (2-acylglycerophosphoethanolamine, n-C14:1) (LPLIPAL2E141), EC 3.1.1.5
   2-Acyl-sn-glycero-3-phosphoethanolamine (n-C14:1) + H2O => sn-Glycero-3-phosphoethanolamine + H+ + tetradecenoate (n-C14:1)  (cytosol)
   Genes: SA21193_RS04495 or SA21193_RS06130

150. Lysophospholipase L2 (2-acylglycerophosphoethanolamine, n-C16:0) (LPLIPAL2E160), EC 3.1.1.5
   2-Acyl-sn-glycero-3-phosphoethanolamine (n-C16:0) + H2O => sn-Glycero-3-phosphoethanolamine + H+ + Hexadecanoate (n-C16:0)  (cytosol)
   Genes: SA21193_RS06130 or SA21193_RS04495

151. Lysophospholipase L2 (2-acylglycerophosphoethanolamine, n-C16:1) (LPLIPAL2E161), EC 3.1.1.5
   2-Acyl-sn-glycero-3-phosphoethanolamine (n-C16:1) + H2O => sn-Glycero-3-phosphoethanolamine + H+ + Hexadecenoate (n-C16:1)  (cytosol)
   Genes: SA21193_RS06130 or SA21193_RS04495

152. Lysophospholipase L2 (2-acylglycerophosphoethanolamine, n-C18:0) (LPLIPAL2E180), EC 3.1.1.5
   2-Acyl-sn-glycero-3-phosphoethanolamine (n-C18:0) + H2O => sn-Glycero-3-phosphoethanolamine + H+ + octadecanoate (n-C18:0)  (cytosol)
   Genes: SA21193_RS06130 or SA21193_RS04495

153. Lysophospholipase L2 (2-acylglycerophosphoethanolamine, n-C18:1) (LPLIPAL2E181), EC 3.1.1.5
   2-Acyl-sn-glycero-3-phosphoethanolamine (n-C18:1) + H2O => sn-Glycero-3-phosphoethanolamine + H+ + octadecenoate (n-C18:1)  (cytosol)
   Genes: SA21193_RS06130 or SA21193_RS04495

154. Lysophospholipase L2 (2-acylglycerophosphoglycerol, n-C12:0) (LPLIPAL2G120), EC 3.1.1.5
   2-Acyl-sn-glycero-3-phosphoglycerol (n-C12:0) + H2O => laurate + Glycerophosphoglycerol + H+  (cytosol)
   Genes: SA21193_RS04495 or SA21193_RS06130

155. Lysophospholipase L2 (2-acylglycerophosphoglycerol, n-C14:0) (LPLIPAL2G140), EC 3.1.1.5
   2-Acyl-sn-glycero-3-phosphoglycerol (n-C14:0) + H2O => Glycerophosphoglycerol + H+ + tetradecanoate (n-C14:0)  (cytosol)
   Genes: SA21193_RS04495 or SA21193_RS06130

156. Lysophospholipase L2 (2-acylglycerophosphoglycerol, n-C14:1) (LPLIPAL2G141), EC 3.1.1.5
   2-Acyl-sn-glycero-3-phosphoglycerol (n-C14:1) + H2O => Glycerophosphoglycerol + H+ + tetradecenoate (n-C14:1)  (cytosol)
   Genes: SA21193_RS04495 or SA21193_RS06130

157. Lysophospholipase L2 (2-acylglycerophosphoglycerol, n-C16:0) (LPLIPAL2G160), EC 3.1.1.5
   2-Acyl-sn-glycero-3-phosphoglycerol (n-C16:0) + H2O => Glycerophosphoglycerol + H+ + Hexadecanoate (n-C16:0)  (cytosol)
   Genes: SA21193_RS04495 or SA21193_RS06130

158. Lysophospholipase L2 (2-acylglycerophosphoglycerol, n-C16:1) (LPLIPAL2G161), EC 3.1.1.5
   2-Acyl-sn-glycero-3-phosphoglycerol (n-C16:1) + H2O => Glycerophosphoglycerol + H+ + Hexadecenoate (n-C16:1)  (cytosol)
   Genes: SA21193_RS04495 or SA21193_RS06130

159. Lysophospholipase L2 (2-acylglycerophosphoglycerol, n-C18:0) (LPLIPAL2G180), EC 3.1.1.5
   2-Acyl-sn-glycero-3-phosphoglycerol (n-C18:0) + H2O => Glycerophosphoglycerol + H+ + octadecanoate (n-C18:0)  (cytosol)
   Genes: SA21193_RS06130 or SA21193_RS04495

160. Lysophospholipase L2 (2-acylglycerophosphoglycerol, n-C18:1) (LPLIPAL2G181), EC 3.1.1.5
   2-Acyl-sn-glycero-3-phosphoglycerol (n-C18:1) + H2O => Glycerophosphoglycerol + H+ + octadecenoate (n-C18:1)  (cytosol)
   Genes: SA21193_RS04495 or SA21193_RS06130